# Cardiolipin Biosynthesis CL(8:0/13:0/17:0/a-21:0) (SMP0305521)

Organism: Mus musculus
Category: Metabolite Pathway / Metabolic

## Description
Cardiolipin (CL) is an important component of the inner mitochondrial membrane where it constitutes about 20% of the total lipid composition. It is essential for the optimal function of numerous enzymes that are involved in mitochondrial energy metabolism (Wikipedia). Cardiolipin biosynthesis occurs mainly in the mitochondria, but there also exists an alternative synthesis route for CDP-diacylglycerol that takes place in the endoplasmic reticulum. This second route may supplement this pathway. All membrane-localized enzymes are coloured dark green in the image. First, dihydroxyacetone phosphate (or glycerone phosphate) from glycolysis is used by the cytosolic enzyme glycerol-3-phosphate dehydrogenase [NAD(+)] to synthesize sn-glycerol 3-phosphate. Second, the mitochondrial outer membrane enzyme glycerol-3-phosphate acyltransferase esterifies an acyl-group to the sn-1 position of sn-glycerol 3-phosphate to form 1-acyl-sn-glycerol 3-phosphate (lysophosphatidic acid or LPA). Third, the enzyme 1-acyl-sn-glycerol-3-phosphate acyltransferase converts LPA into phosphatidic acid (PA or 1,2-diacyl-sn-glycerol 3-phosphate) by esterifying an acyl-group to the sn-2 position of the glycerol backbone. PA is then transferred to the inner mitochondrial membrane to continue cardiolipin synthesis. Fourth, magnesium-dependent phosphatidate cytidylyltransferase catalyzes the conversion of PA into CDP-diacylglycerol. Fifth, CDP-diacylglycerol--glycerol-3-phosphate 3-phosphatidyltransferase synthesizes phosphatidylglycerophosphate (PGP). Sixth, phosphatidylglycerophosphatase and protein-tyrosine phosphatase dephosphorylates PGP to form phosphatidylglycerol (PG). Last, cardiolipin synthase catalyzes the synthesis of cardiolipin by transferring a phosphatidyl group from a second CDP-diacylglycerol to PG. It requires a divalent metal cation cofactor.

## References
PMID 3027100, PMID 3755721, PMID 3015943, PMID 1721057, PMID 16682971, PMID 16141072